Limonene and pinene degradation in Limosilactobacillus reuteri
Subsystem of Lactobacillus reuteri strain KLR3006 (Tjmoutinho/Lactobacillus), a genome-scale metabolic model of Limosilactobacillus reuteri. It holds 3 reactions and 2 genes.
The model file names no subsystems; reactions are grouped by the subsystem or pathway that their identifiers have in BiGG, VMH, KEGG or MetaCyc, so a group may be only a fragment of its pathway.

reaction | equation | compartment | EC | gene rule | PMID
trans-2-Methyl-5-isopropylhexa-2,5-dienal dehydrogenase | H2O + NAD + trans-2-Methyl-5-isopropylhexa-2,5-dienal <=> NADH + 2 H+ + trans-2-Methyl-5-isopropylhexa-2,5-dienoic acid | cytosol | 1.2.1.- | 1598_._307_._peg_._2023 | -
cis-2-Methyl-5-isopropylhexa-2,5-dienal dehydrogenase | H2O + NAD + cis-2-Methyl-5-isopropylhexa-2,5-dienal <=> NADH + 2 H+ + cis-2-Methyl-5-isopropylhexa-2,5-dienoic acid | cytosol | 1.2.1.- | 1598_._307_._peg_._2023 | -
rxn04238 | H2O + 4-Isopropenyl-2-oxy-cyclohexanecarboxyl-CoA <=> H+ + 3-Isopropenylpimelyl-CoA | cytosol | 3.7.1.- | 1598_._307_._peg_._157 | -